One subsystem of HalomonasModelFBC (EnuhBlaise/Halomonas-elongata-Genome-Scale-Model), a genome-scale metabolic model of Halomonas: 175 reactions and 24 genes (part 1 of 2).
The model file names no subsystems; reactions are grouped by the subsystem or pathway that their identifiers have in BiGG, VMH, KEGG or MetaCyc, so a group may be only a fragment of its pathway.

1. Acyl-(acyl carrier protein):phosphate acyltransferase (C12:0)
   Dodecanoyl-ACP (n-C12:0ACP) + H+ + Phosphate => Acyl carrier protein + Dodecanoly-phosphate (n-C12:0)  (cytosol)
   Genes: fig_2745_489_peg_3379 or (fig_2745_489_peg_3379 and fig_2745_489_peg_3382)

2. Acyl-phosphate:glycerol-3-phosphate acyltransferase (C12:0)
   Dodecanoly-phosphate (n-C12:0) + Glycerol 3-phosphate => 1-dodecanoyl-sn-glycerol 3-phosphate + H+ + Phosphate  (cytosol)
   Genes: fig_2745_489_peg_3231

3. 1-tetradecanoyl-sn-glycerol 3-phosphate O-acyltransferase (n-C12:0), EC 2.3.1.51
   1-dodecanoyl-sn-glycerol 3-phosphate + Dodecanoyl-ACP (n-C12:0ACP) => Acyl carrier protein + 1,2-didodecanoyl-sn-glycerol 3-phosphate  (cytosol)
   Genes: fig_2745_489_peg_2394

4. CDP-diacylglycerol synthetase (n-C12:0), EC 2.7.7.41
   CTP + H+ + 1,2-didodecanoyl-sn-glycerol 3-phosphate => CDP-1,2-didodecanoylglycerol + Diphosphate  (cytosol)
   Genes: fig_2745_489_peg_3139

5. Phosphatidylglycerol synthase (n-C12:0), EC 2.7.8.5
   CDP-1,2-didodecanoylglycerol + Glycerol 3-phosphate => CMP + H+ + Phosphatidylglycerophosphate (didodecanoyl, n-C12:0)  (cytosol)
   Genes: fig_2745_489_peg_2716

6. Phosphatidylglycerol phosphate phosphatase (n-C14:0), EC 3.1.3.27
   H2O + Phosphatidylglycerophosphate (didodecanoyl, n-C12:0) => Phosphatidylglycerol (didodecanoyl, n-C12:0) + Phosphate  (cytosol)
   Genes: fig_2745_489_peg_745

7. Phosphatidylserine syntase (n-C12:0), EC 2.7.8.8
   CDP-1,2-didodecanoylglycerol + L-Serine => CMP + H+ + Phosphatidylserine (didodecanoyl, n-C12:0)  (cytosol)
   Genes: fig_2745_489_peg_3870

8. Phosphatidylserine decarboxylase (n-C12:0), EC 4.1.1.65
   H+ + Phosphatidylserine (didodecanoyl, n-C12:0) => CO2 + Phosphatidylethanolamine (didodecanoyl, n-C12:0)  (cytosol)
   Genes: fig_2745_489_peg_3858

9. Phosphatidate phosphatase (n-C12:0)
   H2O + 1,2-didodecanoyl-sn-glycerol 3-phosphate => 1,2-Diacyl-sn-glycerol (didodecanoyl, n-C12:0) + Phosphate  (cytosol)

10. Diacylglycerol kinase (n-C12:0)
   1,2-Diacyl-sn-glycerol (didodecanoyl, n-C12:0) + ATP => ADP + H+ + 1,2-didodecanoyl-sn-glycerol 3-phosphate  (cytosol)
   Genes: fig_2745_489_peg_1096 or fig_2745_489_peg_2260

11. Acylphosphatase (C12:0)
   Dodecanoly-phosphate (n-C12:0) + H2O => Dodecanoate (n-C12:0) + 2 H+ + Phosphate  (cytosol)
   Genes: fig_2745_489_peg_1980

12. 2-acyl-glycerophospho-ethanolamine acyltransferase (n-C12:0)
   2-Acyl-sn-glycero-3-phosphoethanolamine (n-C12:0) + ATP + Dodecanoate (n-C12:0) => AMP + Phosphatidylethanolamine (didodecanoyl, n-C12:0) + Diphosphate  (cytosol)
   Genes: fig_2745_489_peg_2927

13. 2-acyl-glycerophospho-glycerol acyltransferase (n-C12:0)
   2-Acyl-sn-glycero-3-phosphoglycerol (n-C12:0) + ATP + Dodecanoate (n-C12:0) => AMP + Phosphatidylglycerol (didodecanoyl, n-C12:0) + Diphosphate  (cytosol)
   Genes: fig_2745_489_peg_2927

14. Acyl-(acyl carrier protein):phosphate acyltransferase (C14:0)
   H+ + Myristoyl-ACP (n-C14:0ACP) + Phosphate => Acyl carrier protein + Tetradecanoyl-phosphate (n-C14:0)  (cytosol)
   Genes: fig_2745_489_peg_3379 or (fig_2745_489_peg_3379 and fig_2745_489_peg_3382)

15. Acyl-phosphate:glycerol-3-phosphate acyltransferase (C14:0)
   Glycerol 3-phosphate + Tetradecanoyl-phosphate (n-C14:0) => 1-tetradecanoyl-sn-glycerol 3-phosphate + H+ + Phosphate  (cytosol)
   Genes: fig_2745_489_peg_3231

16. 1-tetradecanoyl-sn-glycerol 3-phosphate O-acyltransferase (n-C14:0), EC 2.3.1.51
   1-tetradecanoyl-sn-glycerol 3-phosphate + Myristoyl-ACP (n-C14:0ACP) => Acyl carrier protein + 1,2-ditetradecanoyl-sn-glycerol 3-phosphate  (cytosol)
   Genes: fig_2745_489_peg_2394

17. CDP-diacylglycerol synthetase (n-C14:0), EC 2.7.7.41
   CTP + H+ + 1,2-ditetradecanoyl-sn-glycerol 3-phosphate => CDP-1,2-ditetradecanoylglycerol + Diphosphate  (cytosol)
   Genes: fig_2745_489_peg_3139

18. Phosphatidylglycerol synthase (n-C14:0)
   CDP-1,2-ditetradecanoylglycerol + Glycerol 3-phosphate => CMP + H+ + Phosphatidylglycerophosphate (ditetradecanoyl, n-C14:0)  (cytosol)
   Genes: fig_2745_489_peg_2716

19. Phosphatidylserine syntase (n-C14:0)
   CDP-1,2-ditetradecanoylglycerol + L-Serine => CMP + H+ + Phosphatidylserine (ditetradecanoyl, n-C14:0)  (cytosol)

20. Phosphatidylserine decarboxylase (n-C14:0)
   H+ + Phosphatidylserine (ditetradecanoyl, n-C14:0) => CO2 + Phosphatidylethanolamine (ditetradecanoyl, n-C14:0)  (cytosol)

21. Phosphatidate phosphatase (n-C14:0)
   H2O + 1,2-ditetradecanoyl-sn-glycerol 3-phosphate => 1,2-Diacyl-sn-glycerol (ditetradecanoyl, n-C14:0) + Phosphate  (cytosol)

22. Diacylglycerol kinase (n-C14:0)
   1,2-Diacyl-sn-glycerol (ditetradecanoyl, n-C14:0) + ATP => ADP + H+ + 1,2-ditetradecanoyl-sn-glycerol 3-phosphate  (cytosol)
   Genes: fig_2745_489_peg_1096 or fig_2745_489_peg_2260

23. Acylphosphatase (C14:0)
   H2O + Tetradecanoyl-phosphate (n-C14:0) => 2 H+ + Phosphate + Tetradecanoate (n-C14:0)  (cytosol)
   Genes: fig_2745_489_peg_1980

24. 2-acyl-glycerophospho-ethanolamine acyltransferase (n-C14:0)
   2-Acyl-sn-glycero-3-phosphoethanolamine (n-C14:0) + ATP + Tetradecanoate (n-C14:0) => AMP + Phosphatidylethanolamine (ditetradecanoyl, n-C14:0) + Diphosphate  (cytosol)
   Genes: fig_2745_489_peg_2927

25. 2-acyl-glycerophospho-glycerol acyltransferase (n-C14:0)
   2-Acyl-sn-glycero-3-phosphoglycerol (n-C14:0) + ATP + Tetradecanoate (n-C14:0) => AMP + Phosphatidylglycerol (ditetradecanoyl, n-C14:0) + Diphosphate  (cytosol)
   Genes: fig_2745_489_peg_2927

26. Acyl-(acyl carrier protein):phosphate acyltransferase (C14:1)
   H+ + Phosphate + Cis-tetradec-7-enoyl-[acyl-carrier protein] (n-C14:1) => Acyl carrier protein + Tetradecanoyl-phosphate (n-C14:1)  (cytosol)
   Genes: fig_2745_489_peg_3379 or (fig_2745_489_peg_3379 and fig_2745_489_peg_3382)

27. Acyl-phosphate:glycerol-3-phosphate acyltransferase (C14:1)
   Glycerol 3-phosphate + Tetradecanoyl-phosphate (n-C14:1) => 1-tetradec-7-enoyl-sn-glycerol 3-phosphate + H+ + Phosphate  (cytosol)
   Genes: fig_2745_489_peg_3231

28. 1-tetradec-7-enoyl-sn-glycerol 3-phosphate O-acyltransferase (n-C14:1), EC 2.3.1.51
   1-tetradec-7-enoyl-sn-glycerol 3-phosphate + Cis-tetradec-7-enoyl-[acyl-carrier protein] (n-C14:1) => Acyl carrier protein + 1,2-ditetradec-7-enoyl-sn-glycerol 3-phosphate  (cytosol)
   Genes: fig_2745_489_peg_2394

29. CDP-diacylglycerol synthetase (n-C14:1), EC 2.7.7.41
   CTP + H+ + 1,2-ditetradec-7-enoyl-sn-glycerol 3-phosphate => CDP-1,2-ditetradec-7-enoylglycerol + Diphosphate  (cytosol)
   Genes: fig_2745_489_peg_3139

30. Phosphatidylglycerol synthase (n-C14:1)
   CDP-1,2-ditetradec-7-enoylglycerol + Glycerol 3-phosphate => CMP + H+ + Phosphatidylglycerophosphate (ditetradec-7-enoyl, n-C14:1)  (cytosol)
   Genes: fig_2745_489_peg_2716

31. Phosphatidylserine syntase (n-C14:1)
   CDP-1,2-ditetradec-7-enoylglycerol + L-Serine => CMP + H+ + Phosphatidylserine (ditetradec-7-enoyl, n-C14:1)  (cytosol)

32. Phosphatidylserine decarboxylase (n-C14:1)
   H+ + Phosphatidylserine (ditetradec-7-enoyl, n-C14:1) => CO2 + Phosphatidylethanolamine (ditetradec-7-enoyl, n-C14:1)  (cytosol)

33. Phosphatidate phosphatase (n-C14:1)
   H2O + 1,2-ditetradec-7-enoyl-sn-glycerol 3-phosphate => 1,2-Diacyl-sn-glycerol (ditetradec-7-enoyl, n-C14:1) + Phosphate  (cytosol)

34. Diacylglycerol kinase (n-C14:1)
   1,2-Diacyl-sn-glycerol (ditetradec-7-enoyl, n-C14:1) + ATP => ADP + H+ + 1,2-ditetradec-7-enoyl-sn-glycerol 3-phosphate  (cytosol)
   Genes: fig_2745_489_peg_1096 or fig_2745_489_peg_2260

35. Acylphosphatase (C14:1)
   H2O + Tetradecanoyl-phosphate (n-C14:1) => 2 H+ + Phosphate + Tetradecenoate (n-C14:1)  (cytosol)
   Genes: fig_2745_489_peg_1980

36. 2-acyl-glycerophospho-ethanolamine acyltransferase (n-C14:1)
   2-Acyl-sn-glycero-3-phosphoethanolamine (n-C14:1) + ATP + Tetradecenoate (n-C14:1) => AMP + Phosphatidylethanolamine (ditetradec-7-enoyl, n-C14:1) + Diphosphate  (cytosol)
   Genes: fig_2745_489_peg_2927

37. 2-acyl-glycerophospho-glycerol acyltransferase (n-C14:1)
   2-Acyl-sn-glycero-3-phosphoglycerol (n-C14:1) + ATP + Tetradecenoate (n-C14:1) => AMP + Phosphatidylglycerol (ditetradec-7-enoyl, n-C14:1) + Diphosphate  (cytosol)
   Genes: fig_2745_489_peg_2927

38. Acyl-(acyl carrier protein):phosphate acyltransferase (C16:0)
   H+ + Palmitoyl-ACP (n-C16:0ACP) + Phosphate => Acyl carrier protein + Hexadecanoyl-phosphate (n-C16:0)  (cytosol)
   Genes: fig_2745_489_peg_3379 or (fig_2745_489_peg_3379 and fig_2745_489_peg_3382)

39. Acyl-phosphate:glycerol-3-phosphate acyltransferase (C16:0)
   Glycerol 3-phosphate + Hexadecanoyl-phosphate (n-C16:0) => 1-hexadecanoyl-sn-glycerol 3-phosphate + H+ + Phosphate  (cytosol)
   Genes: fig_2745_489_peg_3231

40. 1-hexadecanoyl-sn-glycerol 3-phosphate O-acyltransferase (n-C16:0), EC 2.3.1.51
   1-hexadecanoyl-sn-glycerol 3-phosphate + Palmitoyl-ACP (n-C16:0ACP) => Acyl carrier protein + 1,2-dihexadecanoyl-sn-glycerol 3-phosphate  (cytosol)
   Genes: fig_2745_489_peg_2394

41. CDP-diacylglycerol synthetase (n-C16:0), EC 2.7.7.41
   CTP + H+ + 1,2-dihexadecanoyl-sn-glycerol 3-phosphate => CDP-1,2-dihexadecanoylglycerol + Diphosphate  (cytosol)
   Genes: fig_2745_489_peg_3139

42. Phosphatidylglycerol synthase (n-C16:0), EC 2.7.8.5
   CDP-1,2-dihexadecanoylglycerol + Glycerol 3-phosphate => CMP + H+ + Phosphatidylglycerophosphate (dihexadecanoyl, n-C16:0)  (cytosol)
   Genes: fig_2745_489_peg_1739 or fig_2745_489_peg_2716

43. Phosphatidylglycerol phosphate phosphatase (n-C16:0), EC 3.1.3.27
   H2O + Phosphatidylglycerophosphate (dihexadecanoyl, n-C16:0) => Phosphatidylglycerol (dihexadecanoyl, n-C16:0) + Phosphate  (cytosol)
   Genes: fig_2745_489_peg_745

44. Phosphatidylserine syntase (n-C16:0), EC 2.7.8.8
   CDP-1,2-dihexadecanoylglycerol + L-Serine => CMP + H+ + Phosphatidylserine (dihexadecanoyl, n-C16:0)  (cytosol)
   Genes: fig_2745_489_peg_3870

45. Phosphatidylserine decarboxylase (n-C16:0), EC 4.1.1.65
   H+ + Phosphatidylserine (dihexadecanoyl, n-C16:0) => CO2 + Phosphatidylethanolamine (dihexadecanoyl, n-C16:0)  (cytosol)
   Genes: fig_2745_489_peg_3858

46. Phosphatidate phosphatase (n-C16:0), EC 3.1.3.4
   H2O + 1,2-dihexadecanoyl-sn-glycerol 3-phosphate => 1,2-Diacyl-sn-glycerol (dihexadecanoyl, n-C16:0) + Phosphate  (cytosol)

47. Diacylglycerol kinase (n-C16:0), EC 2.7.1.107
   1,2-Diacyl-sn-glycerol (dihexadecanoyl, n-C16:0) + ATP => ADP + H+ + 1,2-dihexadecanoyl-sn-glycerol 3-phosphate  (cytosol)
   Genes: fig_2745_489_peg_1096 or fig_2745_489_peg_2260

48. Acylphosphatase (C16:0)
   H2O + Hexadecanoyl-phosphate (n-C16:0) => 2 H+ + Hexadecanoate (n-C16:0) + Phosphate  (cytosol)
   Genes: fig_2745_489_peg_1980

49. 2-acyl-glycerophospho-ethanolamine acyltransferase (n-C16:0), EC 2.3.1.40
   2-Acyl-sn-glycero-3-phosphoethanolamine (n-C16:0) + ATP + Hexadecanoate (n-C16:0) => AMP + Phosphatidylethanolamine (dihexadecanoyl, n-C16:0) + Diphosphate  (cytosol)
   Genes: fig_2745_489_peg_2927

50. 2-acyl-glycerophospho-glycerol acyltransferase (n-C16:0)
   2-Acyl-sn-glycero-3-phosphoglycerol (n-C16:0) + ATP + Hexadecanoate (n-C16:0) => AMP + Phosphatidylglycerol (dihexadecanoyl, n-C16:0) + Diphosphate  (cytosol)
   Genes: fig_2745_489_peg_2927

51. Acyl-(acyl carrier protein):phosphate acyltransferase (C16:1)
   H+ + Cis-hexadec-9-enoyl-[acyl-carrier protein] (n-C16:1) + Phosphate => Acyl carrier protein + Hexadecanoyl-phosphate (n-C16:1)  (cytosol)
   Genes: fig_2745_489_peg_3379 or (fig_2745_489_peg_3379 and fig_2745_489_peg_3382)

52. Acyl-phosphate:glycerol-3-phosphate acyltransferase (C16:1)
   Glycerol 3-phosphate + Hexadecanoyl-phosphate (n-C16:1) => 1-hexadec-9-enoyl-sn-glycerol 3-phosphate + H+ + Phosphate  (cytosol)
   Genes: fig_2745_489_peg_3231

53. 1-hexadec-7-enoyl-sn-glycerol 3-phosphate O-acyltransferase (n-C16:1), EC 2.3.1.51
   1-hexadec-9-enoyl-sn-glycerol 3-phosphate + Cis-hexadec-9-enoyl-[acyl-carrier protein] (n-C16:1) => Acyl carrier protein + 1,2-dihexadec-9-enoyl-sn-glycerol 3-phosphate  (cytosol)
   Genes: fig_2745_489_peg_2394

54. CDP-diacylglycerol synthetase (n-C16:1), EC 2.7.7.41
   CTP + H+ + 1,2-dihexadec-9-enoyl-sn-glycerol 3-phosphate => CDP-1,2-dihexadec-9-enoylglycerol + Diphosphate  (cytosol)
   Genes: fig_2745_489_peg_3139

55. Phosphatidylglycerol synthase (n-C16:1), EC 2.7.8.5
   CDP-1,2-dihexadec-9-enoylglycerol + Glycerol 3-phosphate => CMP + H+ + Phosphatidylglycerophosphate (dihexadec-9-enoyl, n-C16:1)  (cytosol)
   Genes: fig_2745_489_peg_1739 or fig_2745_489_peg_2716

56. Phosphatidylglycerol phosphate phosphatase (n-C16:1), EC 3.1.3.27
   H2O + Phosphatidylglycerophosphate (dihexadec-9-enoyl, n-C16:1) => Phosphatidylglycerol (dihexadec-9-enoyl, n-C16:1) + Phosphate  (cytosol)
   Genes: fig_2745_489_peg_745

57. Phosphatidylserine syntase (n-C16:1), EC 2.7.8.8
   CDP-1,2-dihexadec-9-enoylglycerol + L-Serine => CMP + H+ + Phosphatidylserine (dihexadec-9-enoyl, n-C16:1)  (cytosol)
   Genes: fig_2745_489_peg_3870

58. Phosphatidylserine decarboxylase (n-C16:1), EC 4.1.1.65
   H+ + Phosphatidylserine (dihexadec-9-enoyl, n-C16:1) => CO2 + Phosphatidylethanolamine (dihexadec-9enoyl, n-C16:1)  (cytosol)
   Genes: fig_2745_489_peg_3858

59. Phosphatidate phosphatase (n-C16:1)
   H2O + 1,2-dihexadec-9-enoyl-sn-glycerol 3-phosphate => 1,2-Diacyl-sn-glycerol (dihexadec-9-enoyl, n-C16:1) + Phosphate  (cytosol)

60. Diacylglycerol kinase (n-C16:1)
   1,2-Diacyl-sn-glycerol (dihexadec-9-enoyl, n-C16:1) + ATP => ADP + H+ + 1,2-dihexadec-9-enoyl-sn-glycerol 3-phosphate  (cytosol)
   Genes: fig_2745_489_peg_1096 or fig_2745_489_peg_2260

61. Acylphosphatase (C16:1)
   H2O + Hexadecanoyl-phosphate (n-C16:1) => 2 H+ + Hexadecenoate (n-C16:1) + Phosphate  (cytosol)
   Genes: fig_2745_489_peg_1980

62. 2-acyl-glycerophospho-ethanolamine acyltransferase (n-C16:1)
   2-Acyl-sn-glycero-3-phosphoethanolamine (n-C16:1) + ATP + Hexadecenoate (n-C16:1) => AMP + Phosphatidylethanolamine (dihexadec-9enoyl, n-C16:1) + Diphosphate  (cytosol)
   Genes: fig_2745_489_peg_2927

63. 2-acyl-glycerophospho-glycerol acyltransferase (n-C16:1)
   2-Acyl-sn-glycero-3-phosphoglycerol (n-C16:1) + ATP + Hexadecenoate (n-C16:1) => AMP + Phosphatidylglycerol (dihexadec-9-enoyl, n-C16:1) + Diphosphate  (cytosol)
   Genes: fig_2745_489_peg_2927

64. Acyl-(acyl carrier protein):phosphate acyltransferase (C18:0)
   H+ + Octadecanoyl-ACP (n-C18:0ACP) + Phosphate => Acyl carrier protein + Octadecanoyl-phosphate (n-C18:0)  (cytosol)
   Genes: fig_2745_489_peg_3379 or (fig_2745_489_peg_3379 and fig_2745_489_peg_3382)

65. Acyl-phosphate:glycerol-3-phosphate acyltransferase (C18:0)
   Glycerol 3-phosphate + Octadecanoyl-phosphate (n-C18:0) => 1-octadecanoyl-sn-glycerol 3-phosphate + H+ + Phosphate  (cytosol)
   Genes: fig_2745_489_peg_3231

66. 1-octadecanoyl-sn-glycerol 3-phosphate O-acyltransferase (n-C18:0), EC 2.3.1.51
   1-octadecanoyl-sn-glycerol 3-phosphate + Octadecanoyl-ACP (n-C18:0ACP) => Acyl carrier protein + 1,2-dioctadecanoyl-sn-glycerol 3-phosphate  (cytosol)
   Genes: fig_2745_489_peg_2394

67. CDP-diacylglycerol synthetase (n-C18:0), EC 2.7.7.41
   CTP + H+ + 1,2-dioctadecanoyl-sn-glycerol 3-phosphate => CDP-1,2-dioctadecanoylglycerol + Diphosphate  (cytosol)
   Genes: fig_2745_489_peg_3139

68. Phosphatidylglycerol synthase (n-C18:0), EC 2.7.8.5
   CDP-1,2-dioctadecanoylglycerol + Glycerol 3-phosphate => CMP + H+ + Phosphatidylglycerophosphate (dioctadecanoyl, n-C18:0)  (cytosol)
   Genes: fig_2745_489_peg_1739 or fig_2745_489_peg_2716

69. Phosphatidylglycerol phosphate phosphatase (n-C18:0), EC 3.1.3.27
   H2O + Phosphatidylglycerophosphate (dioctadecanoyl, n-C18:0) => Phosphatidylglycerol (dioctadecanoyl, n-C18:0) + Phosphate  (cytosol)
   Genes: fig_2745_489_peg_745

70. Phosphatidylserine syntase (n-C18:0), EC 2.7.8.8
   CDP-1,2-dioctadecanoylglycerol + L-Serine => CMP + H+ + Phosphatidylserine (dioctadecanoyl, n-C18:0)  (cytosol)
   Genes: fig_2745_489_peg_3870

71. Phosphatidylserine decarboxylase (n-C18:0), EC 4.1.1.65
   H+ + Phosphatidylserine (dioctadecanoyl, n-C18:0) => CO2 + Phosphatidylethanolamine (dioctadecanoyl, n-C18:0)  (cytosol)
   Genes: fig_2745_489_peg_3858

72. Phosphatidate phosphatase (n-C18:0)
   H2O + 1,2-dioctadecanoyl-sn-glycerol 3-phosphate => 1,2-Diacyl-sn-glycerol (dioctadecanoyl, n-C18:0) + Phosphate  (cytosol)

73. Diacylglycerol kinase (n-C18:0)
   1,2-Diacyl-sn-glycerol (dioctadecanoyl, n-C18:0) + ATP => ADP + H+ + 1,2-dioctadecanoyl-sn-glycerol 3-phosphate  (cytosol)
   Genes: fig_2745_489_peg_1096 or fig_2745_489_peg_2260

74. Acylphosphatase (C18:0)
   H2O + Octadecanoyl-phosphate (n-C18:0) => 2 H+ + Octadecanoate (n-C18:0) + Phosphate  (cytosol)
   Genes: fig_2745_489_peg_1980

75. 2-acyl-glycerophospho-ethanolamine acyltransferase (n-C18:0), EC 2.3.1.40
   2-Acyl-sn-glycero-3-phosphoethanolamine (n-C18:0) + ATP + Octadecanoate (n-C18:0) => AMP + Phosphatidylethanolamine (dioctadecanoyl, n-C18:0) + Diphosphate  (cytosol)
   Genes: fig_2745_489_peg_2927

76. 2-acyl-glycerophospho-glycerol acyltransferase (n-C18:0)
   2-Acyl-sn-glycero-3-phosphoglycerol (n-C18:0) + ATP + Octadecanoate (n-C18:0) => AMP + Phosphatidylglycerol (dioctadecanoyl, n-C18:0) + Diphosphate  (cytosol)
   Genes: fig_2745_489_peg_2927

77. Acyl-(acyl carrier protein):phosphate acyltransferase (C18:1)
   H+ + Cis-octadec-11-enoyl-[acyl-carrier protein] (n-C18:1) + Phosphate => Acyl carrier protein + Octadecanoyl-phosphate (n-C18:1)  (cytosol)
   Genes: fig_2745_489_peg_3379 or (fig_2745_489_peg_3379 and fig_2745_489_peg_3382)

78. Acyl-phosphate:glycerol-3-phosphate acyltransferase (C18:1)
   Glycerol 3-phosphate + Octadecanoyl-phosphate (n-C18:1) => 1-octadec-11-enoyl-sn-glycerol 3-phosphate + H+ + Phosphate  (cytosol)
   Genes: fig_2745_489_peg_3231

79. 1-octadec-7-enoyl-sn-glycerol 3-phosphate O-acyltransferase (n-C18:1), EC 2.3.1.51
   1-octadec-11-enoyl-sn-glycerol 3-phosphate + Cis-octadec-11-enoyl-[acyl-carrier protein] (n-C18:1) => Acyl carrier protein + 1,2-dioctadec-11-enoyl-sn-glycerol 3-phosphate  (cytosol)
   Genes: fig_2745_489_peg_2394

80. CDP-diacylglycerol synthetase (n-C18:1), EC 2.7.7.41
   CTP + H+ + 1,2-dioctadec-11-enoyl-sn-glycerol 3-phosphate => CDP-1,2-dioctadec-11-enoylglycerol + Diphosphate  (cytosol)
   Genes: fig_2745_489_peg_3139

81. Phosphatidylglycerol synthase (n-C18:1), EC 2.7.8.5
   CDP-1,2-dioctadec-11-enoylglycerol + Glycerol 3-phosphate => CMP + H+ + Phosphatidylglycerophosphate (dioctadec-11-enoyl, n-C18:1)  (cytosol)
   Genes: fig_2745_489_peg_1739 or fig_2745_489_peg_2716

82. Phosphatidylglycerol phosphate phosphatase (n-C18:1), EC 3.1.3.27
   H2O + Phosphatidylglycerophosphate (dioctadec-11-enoyl, n-C18:1) => Phosphatidylglycerol (dioctadec-11-enoyl, n-C18:1) + Phosphate  (cytosol)
   Genes: fig_2745_489_peg_745

83. Phosphatidylserine syntase (n-C18:1), EC 2.7.8.8
   CDP-1,2-dioctadec-11-enoylglycerol + L-Serine => CMP + H+ + Phosphatidylserine (dioctadec-11-enoyl, n-C18:1)  (cytosol)
   Genes: fig_2745_489_peg_3870

84. Phosphatidylserine decarboxylase (n-C18:1), EC 4.1.1.65
   H+ + Phosphatidylserine (dioctadec-11-enoyl, n-C18:1) => CO2 + Phosphatidylethanolamine (dioctadec-11-enoyl, n-C18:1)  (cytosol)
   Genes: fig_2745_489_peg_3858

85. Phosphatidate phosphatase (n-C18:1)
   H2O + 1,2-dioctadec-11-enoyl-sn-glycerol 3-phosphate => 1,2-Diacyl-sn-glycerol (dioctadec-11-enoyl, n-C18:1) + Phosphate  (cytosol)

86. Diacylglycerol kinase (n-C18:1)
   1,2-Diacyl-sn-glycerol (dioctadec-11-enoyl, n-C18:1) + ATP => ADP + H+ + 1,2-dioctadec-11-enoyl-sn-glycerol 3-phosphate  (cytosol)
   Genes: fig_2745_489_peg_1096 or fig_2745_489_peg_2260

87. Acylphosphatase (C18:1)
   H2O + Octadecanoyl-phosphate (n-C18:1) => 2 H+ + Octadecenoate (n-C18:1) + Phosphate  (cytosol)
   Genes: fig_2745_489_peg_1980

88. 2-acyl-glycerophospho-ethanolamine acyltransferase (n-C18:1)
   2-Acyl-sn-glycero-3-phosphoethanolamine (n-C18:1) + ATP + Octadecenoate (n-C18:1) => AMP + Phosphatidylethanolamine (dioctadec-11-enoyl, n-C18:1) + Diphosphate  (cytosol)
   Genes: fig_2745_489_peg_2927

89. 2-acyl-glycerophospho-glycerol acyltransferase (n-C18:1)
   2-Acyl-sn-glycero-3-phosphoglycerol (n-C18:1) + ATP + Octadecenoate (n-C18:1) => AMP + Phosphatidylglycerol (dioctadec-11-enoyl, n-C18:1) + Diphosphate  (cytosol)
   Genes: fig_2745_489_peg_2927

90. Glycerophosphodiester phosphodiesterase (Glycerophosphocholine), EC 3.1.4.46
   Sn-Glycero-3-phosphocholine + H2O => Choline + Glycerol 3-phosphate + H+  (cytosol)
   Genes: fig_2745_489_peg_1532 or fig_2745_489_peg_2198 or fig_2745_489_peg_2572

91. Glycerol-3-phosphate acyltransferase (C12:0), EC 2.3.1.15
   Dodecanoyl-ACP (n-C12:0ACP) + Glycerol 3-phosphate => 1-dodecanoyl-sn-glycerol 3-phosphate + Acyl carrier protein  (cytosol)
   Genes: fig_2745_489_peg_3382 or fig_2745_489_peg_765

Subsystem: Glycerophospholipid metabolism